Cardiolipin Biosynthesis CL(20:5(5Z,8Z,11Z,14Z,17Z)/20:4(5Z,8Z,11Z,14Z)/18:4(6Z,9Z,12Z,15Z)/20:2(11Z,14Z)) (SMP0336578)

Organism: Mus musculus
Category: Metabolite Pathway / Metabolic

Description
Cardiolipin (CL) is an important component of the inner mitochondrial membrane where it constitutes about 20% of the total lipid composition. It is essential for the optimal function of numerous enzymes that are involved in mitochondrial energy metabolism (Wikipedia). Cardiolipin biosynthesis occurs mainly in the mitochondria, but there also exists an alternative synthesis route for CDP-diacylglycerol that takes place in the endoplasmic reticulum. This second route may supplement this pathway. All membrane-localized enzymes are coloured dark green in the image. First, dihydroxyacetone phosphate (or glycerone phosphate) from glycolysis is used by the cytosolic enzyme glycerol-3-phosphate dehydrogenase [NAD(+)] to synthesize sn-glycerol 3-phosphate. Second, the mitochondrial outer membrane enzyme glycerol-3-phosphate acyltransferase esterifies an acyl-group to the sn-1 position of sn-glycerol 3-phosphate to form 1-acyl-sn-glycerol 3-phosphate (lysophosphatidic acid or LPA). Third, the enzyme 1-acyl-sn-glycerol-3-phosphate acyltransferase converts LPA into phosphatidic acid (PA or 1,2-diacyl-sn-glycerol 3-phosphate) by esterifying an acyl-group to the sn-2 position of the glycerol backbone. PA is then transferred to the inner mitochondrial membrane to continue cardiolipin synthesis. Fourth, magnesium-dependent phosphatidate cytidylyltransferase catalyzes the conversion of PA into CDP-diacylglycerol. Fifth, CDP-diacylglycerol--glycerol-3-phosphate 3-phosphatidyltransferase synthesizes phosphatidylglycerophosphate (PGP). Sixth, phosphatidylglycerophosphatase and protein-tyrosine phosphatase dephosphorylates PGP to form phosphatidylglycerol (PG). Last, cardiolipin synthase catalyzes the synthesis of cardiolipin by transferring a phosphatidyl group from a second CDP-diacylglycerol to PG. It requires a divalent metal cation cofactor.

Proteins
Glycerol-3-phosphate dehydrogenase [NAD(+)], cytoplasmic (Gpd1, P13707); Glycerol-3-phosphate dehydrogenase [NAD(+)], cytoplasmic (Gpd1, Q5DTS5); 1-Acyl-sn-glycerol-3-phosphate acyltransferase epsilon (Agpat5, Q9D1E8); 1-acyl-sn-glycerol-3-phosphate acyltransferase epsilon (Agpat5, Q8CGN6); Phosphatidate cytidylyltransferase 2 (Cds2, Q99L43); Phosphatidate cytidylyltransferase 2 (Cds2, Q6NSU1); CDP-diacylglycerol--glycerol-3-phosphate 3-phosphatidyltransferase, mitochondrial (Pgs1, Q8BHF7); CDP-diacylglycerol--glycerol-3-phosphate 3-phosphatidyltransferase, mitochondrial (Pgs1, Q8R4R7); Phosphatidylglycerophosphatase and protein-tyrosine phosphatase 1 (Ptpmt1, Q66GT5); Phosphatidylglycerophosphatase and protein-tyrosine phosphatase 1 (Ptpmt1, Q9D622); Glycerol-3-phosphate acyltransferase; Cardiolipin synthase

Genes in the diagram
Gpam, Crls1

Metabolites
Arachidonyl-CoA; Coenzyme A; Cytidine monophosphate; Cytidine triphosphate; Dihydroxyacetone phosphate; Eicosapentaenoyl-CoA; Glycerol 3-phosphate; Hydrogen Ion; LysoPA(20:5(5Z,8Z,11Z,14Z,17Z)/0:0); NAD; NADH; PA(20:5(5Z,8Z,11Z,14Z,17Z)/20:4(5Z,8Z,11Z,14Z)); PG(16:0/16:0); Phosphate; Pyrophosphate; Water

Reactions among these elements
1. Dihydroxyacetone phosphate + NADH => Glycerol 3-phosphate + NAD; catalyst: Glycerol-3-phosphate dehydrogenase [NAD(+)], cytoplasmic (Gpd1)
2. Eicosapentaenoyl-CoA + Glycerol 3-phosphate => Coenzyme A + LysoPA(20:5(5Z,8Z,11Z,14Z,17Z)/0:0); catalyst: Glycerol-3-phosphate acyltransferase (Gpam)

References
PMID 3027100, PMID 3755721, PMID 3015943, PMID 1721057, PMID 16682971, PMID 16141072